# Riboflavin metabolism - Aliarcobacter butzleri ED-1
KEGG pathway abt00740
Organism: Aliarcobacter butzleri ED-1 (Prokaryotes > Bacteria > Campylobacterota > Aliarcobacter)
Genes are placed on KEGG's reference pathway by orthology. The organism may not use every step.
Class: Metabolism > Metabolism of cofactors and vitamins

## Riboflavin biosynthesis, plants and bacteria, GTP => riboflavin/FMN/FAD (module M00125, partly present)
(1) GTP => 2,5-Diamino-6-(5-phospho-D-ribosylamino)pyrimidin-4(3H)-one. GTP + 4 H2O <=> Formate + 2,5-Diamino-6-(5-phospho-D-ribosylamino)pyrimidin-4(3H)-one + 2 Orthophosphate (R00425, EC 3.5.4.25). Catalysed by GTP cyclohydrolase II: ABED_1155; 3,4-dihydroxy 2-butanone 4-phosphate synthase / GTP cyclohydrolase II: ABED_1149.
(2) 2,5-Diamino-6-(5-phospho-D-ribosylamino)pyrimidin-4(3H)-one => 5-Amino-6-(5'-phosphoribosylamino)uracil. 2,5-Diamino-6-(5-phospho-D-ribosylamino)pyrimidin-4(3H)-one + H2O <=> 5-Amino-6-(5'-phosphoribosylamino)uracil + Ammonia (R03459, EC 3.5.4.26). Catalysed by diaminohydroxyphosphoribosylaminopyrimidine deaminase / 5-amino-6-(5-phosphoribosylamino)uracil reductase: ABED_1853.
(3) 5-Amino-6-(5'-phosphoribosylamino)uracil => 5-Amino-6-(5'-phospho-D-ribitylamino)uracil. 5-Amino-6-(5'-phospho-D-ribitylamino)uracil + NADP+ <=> 5-Amino-6-(5'-phosphoribosylamino)uracil + NADPH + H+ (R03458, EC 1.1.1.193). Catalysed by diaminohydroxyphosphoribosylaminopyrimidine deaminase / 5-amino-6-(5-phosphoribosylamino)uracil reductase: ABED_1853.
(4) 5-Amino-6-(5'-phospho-D-ribitylamino)uracil => 5-Amino-6-(1-D-ribitylamino)uracil. Reaction R07280. No gene is listed for this step.
(5) New starting compound: D-Ribulose 5-phosphate => L-3,4-Dihydroxybutan-2-one 4-phosphate. D-Ribulose 5-phosphate <=> L-3,4-Dihydroxybutan-2-one 4-phosphate + Formate (R07281, EC 4.1.99.12). Catalysed by 3,4-dihydroxy 2-butanone 4-phosphate synthase: ABED_1076; 3,4-dihydroxy 2-butanone 4-phosphate synthase / GTP cyclohydrolase II: ABED_1149.
(6) 5-Amino-6-(1-D-ribitylamino)uracil + L-3,4-Dihydroxybutan-2-one 4-phosphate => 6,7-Dimethyl-8-(D-ribityl)lumazine. 5-Amino-6-(1-D-ribitylamino)uracil + L-3,4-Dihydroxybutan-2-one 4-phosphate <=> 6,7-Dimethyl-8-(D-ribityl)lumazine + 2 H2O + Orthophosphate (R04457, EC 2.5.1.78). Catalysed by 6,7-dimethyl-8-ribityllumazine synthase: ABED_1679.
(7) 6,7-Dimethyl-8-(D-ribityl)lumazine => Riboflavin. 2 6,7-Dimethyl-8-(D-ribityl)lumazine <=> Riboflavin + 5-Amino-6-(1-D-ribitylamino)uracil (R00066, EC 2.5.1.9). Catalysed by riboflavin synthase: ABED_2021.
(8) Riboflavin => FMN. ATP + Riboflavin <=> ADP + FMN (R00549, EC 2.7.1.26). Catalysed by riboflavin kinase / FMN adenylyltransferase: ABED_1669.
(9) FMN => FAD. ATP + FMN <=> Diphosphate + FAD (R00161, EC 2.7.7.2). Catalysed by riboflavin kinase / FMN adenylyltransferase: ABED_1669.

## Further reactions
  Dimethylallyl phosphate + Reduced FMN => Prenylated FMNH2. Dimethylallyl phosphate + Reduced FMN <=> Prenylated FMNH2 + Orthophosphate (R11225, EC 2.5.1.129). Catalysed by flavin prenyltransferase: ABED_0914.
